One subsystem of filtered-Reactions.tbl (DriesClose/Validation-PaRMMoSaHN), a genome-scale metabolic model of an organism or community that the file does not name: 23 reactions and 12 genes.

1. L-serine ammonia-lyase, EC 4.3.1.19, 4.2.1.16
   L-Serine -> Pyruvate + NH3  (cytosol)
   Genes: KDHFCO_09000 and KDHFCO_09005

2. pyruvate:pyruvate acetaldehydetransferase (decarboxylating), EC 2.2.1.6, 4.1.3.18
   H+ + 2 Pyruvate -> CO2 + ALCTT  (cytosol)
   Genes: KDHFCO_06685 and (KDHFCO_06690 or KDHFCO_06850 or KDHFCO_12040)

3. 2-Acetolactate pyruvate-lyase (carboxylating), EC 2.2.1.6, 4.1.3.18
   ALCTT + TPP <-> Pyruvate + 2-Hydroxyethyl-ThPP  (cytosol)
   Genes: KDHFCO_06685 and (KDHFCO_06690 or KDHFCO_06850 or KDHFCO_12040)

4. pyruvate:thiamin diphosphate acetaldehydetransferase (decarboxylating), EC 2.2.1.6, 4.1.3.18
   H+ + Pyruvate + TPP -> CO2 + 2-Hydroxyethyl-ThPP  (cytosol)
   Genes: KDHFCO_00395 and (KDHFCO_00400 or KDHFCO_06685) and (KDHFCO_06690 or KDHFCO_06850 or KDHFCO_12040)

5. (S)-2-Aceto-2-hydroxybutanoate pyruvate-lyase (carboxylating), EC 2.2.1.6, 4.1.3.18
   2-Hydroxyethyl-ThPP + 2-Oxobutyrate <-> TPP + 2-Aceto-2-hydroxybutanoate  (cytosol)
   Genes: KDHFCO_06685 and (KDHFCO_06690 or KDHFCO_06850 or KDHFCO_12040)

6. (S)-2-Acetolactate pyruvate-lyase (carboxylating), EC 2.2.1.6, 4.1.3.18
   TPP + (2S)-2-hydroxy-2-methyl-3-oxobutanoate <-> Pyruvate + 2-Hydroxyethyl-ThPP  (cytosol)
   Genes: KDHFCO_06685 and (KDHFCO_06690 or KDHFCO_06850 or KDHFCO_12040)

7. pyruvate:2-oxobutanoate acetaldehydetransferase (decarboxylating), EC 2.2.1.6, 4.1.3.18
   H+ + Pyruvate + 2-Oxobutyrate -> CO2 + 2-Aceto-2-hydroxybutanoate  (cytosol)
   Genes: KDHFCO_06685 and (KDHFCO_06690 or KDHFCO_06850 or KDHFCO_12040)

8. (S)-2-Aceto-2-hydroxybutanoate:NADP+ oxidoreductase (isomerizing), EC 1.1.1.86, 1.1.1.89
   2-Aceto-2-hydroxybutanoate <-> (R)-3-Hydroxy-3-methyl-2-oxopentanoate  (cytosol)
   Genes: KDHFCO_06680

9. (R)-2,3-Dihydroxy-3-methylpentanoate:NADP+ oxidoreductase (isomerizing), EC 1.1.1.86, 1.1.1.89
   NADP + 2,3-Dihydroxy-3-methylvalerate <-> H+ + NADPH + (R)-3-Hydroxy-3-methyl-2-oxopentanoate  (cytosol)
   Genes: KDHFCO_06680

10. ketol-acid reductoisomerase (2-Acetolactate), EC 1.1.1.86, 1.1.1.89
   H+ + NADPH + 2-Aceto-2-hydroxybutanoate <-> NADP + 2,3-Dihydroxy-3-methylvalerate  (cytosol)
   Genes: KDHFCO_06680

11. (R)-2,3-Dihydroxy-3-methylpentanoate hydro-lyase, EC 4.2.1.9
   2,3-Dihydroxy-3-methylvalerate -> H2O + 3MOP  (cytosol)
   Genes: KDHFCO_06695

12. L-Isoleucine:2-oxoglutarate aminotransferase, EC 2.6.1.42
   2-Oxoglutarate + L-Isoleucine <-> L-Glutamate + 3MOP  (cytosol)
   Genes: KDHFCO_06155

13. L-Leucine:2-oxoglutarate aminotransferase, EC 2.6.1.42
   2-Oxoglutarate + L-Leucine <-> L-Glutamate + 4MOP  (cytosol)
   Genes: KDHFCO_06155

14. L-Valine:2-oxoglutarate aminotransferase, EC 2.6.1.42
   2-Oxoglutarate + L-Valine <-> L-Glutamate + 3-Methyl-2-oxobutanoate  (cytosol)
   Genes: KDHFCO_06155

15. dihydroxy-acid dehydratase (2,3-dihydroxy-3-methylpentanoate), EC 4.2.1.9
   2,3-Dihydroxy-3-methylvalerate -> H2O + (R)-2-Oxo-3-methylpentanoate  (cytosol)
   Genes: KDHFCO_06695

16. pyruvate:pyruvate acetaldehydetransferase (decarboxylating), EC 2.2.1.6, 4.1.3.18
   H+ + 2 Pyruvate -> CO2 + (2S)-2-hydroxy-2-methyl-3-oxobutanoate  (cytosol)
   Genes: KDHFCO_06685 and (KDHFCO_06690 or KDHFCO_06850 or KDHFCO_12040)

17. (R)-2,3-Dihydroxy-3-methylbutanoate:NADP+ oxidoreductase (isomerizing), EC 1.1.1.86, 1.1.1.89
   NADP + (2R)-2,3-dihydroxy-3-methylbutanoate <-> H+ + NADPH + (2S)-2-hydroxy-2-methyl-3-oxobutanoate  (cytosol)
   Genes: KDHFCO_06680

18. (S)-2-Acetolactate methylmutase, EC 1.1.1.86, 1.1.1.89
   (2S)-2-hydroxy-2-methyl-3-oxobutanoate <-> 2-Oxo-3-hydroxyisovalerate  (cytosol)
   Genes: KDHFCO_06680

19. (R)-2,3-Dihydroxy-3-methylbutanoate:NADP+ oxidoreductase (isomerizing), EC 1.1.1.86, 1.1.1.89
   NADP + 2,3-Dihydroxy-isovalerate <-> H+ + NADPH + 2-Oxo-3-hydroxyisovalerate  (cytosol)
   Genes: KDHFCO_06680

20. 2,3-Dihydroxy-3-methylbutanoate:NADP+ oxidoreductase (isomerizing), EC 1.1.1.86, 1.1.1.89
   H+ + ALCTT + NADPH -> NADP + 2,3-Dihydroxy-isovalerate  (cytosol)
   Genes: KDHFCO_06680

21. 2,3-Dihydroxy-3-methylbutanoate hydro-lyase, EC 4.2.1.9
   2,3-Dihydroxy-isovalerate -> H2O + 3-Methyl-2-oxobutanoate  (cytosol)
   Genes: KDHFCO_06695

22. L-threonine ammonia-lyase (2-oxobutanoate-forming), EC 4.3.1.19, 4.2.1.16
   L-Threonine -> NH3 + 2-Oxobutyrate  (cytosol)
   Genes: KDHFCO_06675

23. (R)-2,3-Dihydroxy-3-methylbutanoate hydro-lyase, EC 4.2.1.9
   (2R)-2,3-dihydroxy-3-methylbutanoate -> H2O + 3-Methyl-2-oxobutanoate  (cytosol)
   Genes: KDHFCO_06695

Subsystem: L-isoleucine biosynthesis I (from threonine)